# Cardiolipin synthase (Cardiolipin synthase (CMP-forming), Crls1, UniProt Q80ZM8) (part 6 of 23)

Organism: Mus musculus

## Reactions catalysed
PG(16:1(9Z)/20:4(5Z,8Z,11Z,14Z)) + CDP-DG(20:4(5Z,8Z,11Z,14Z)/16:0) => CL(16:1(9Z)/20:4(5Z,8Z,11Z,14Z)/20:4(5Z,8Z,11Z,14Z)/16:0) + Cytidine monophosphate
PG(16:1(9Z)/20:4(5Z,8Z,11Z,14Z)) + CDP-DG(20:4(5Z,8Z,11Z,14Z)/16:1(9Z)) => CL(16:1(9Z)/20:4(5Z,8Z,11Z,14Z)/20:4(5Z,8Z,11Z,14Z)/16:1(9Z)) + Cytidine monophosphate
PG(16:1(9Z)/20:4(5Z,8Z,11Z,14Z)) + CDP-DG(20:4(5Z,8Z,11Z,14Z)/18:0) => CL(16:1(9Z)/20:4(5Z,8Z,11Z,14Z)/20:4(5Z,8Z,11Z,14Z)/18:0) + Cytidine monophosphate
PG(16:1(9Z)/20:4(5Z,8Z,11Z,14Z)) + CDP-DG(20:4(5Z,8Z,11Z,14Z)/18:1(11Z)) => CL(16:1(9Z)/20:4(5Z,8Z,11Z,14Z)/20:4(5Z,8Z,11Z,14Z)/18:1(11Z)) + Cytidine monophosphate
PG(16:1(9Z)/20:4(5Z,8Z,11Z,14Z)) + CDP-DG(20:4(5Z,8Z,11Z,14Z)/18:1(9Z)) => CL(16:1(9Z)/20:4(5Z,8Z,11Z,14Z)/20:4(5Z,8Z,11Z,14Z)/18:1(9Z)) + Cytidine monophosphate
PG(16:1(9Z)/20:4(5Z,8Z,11Z,14Z)) + CDP-DG(20:4(5Z,8Z,11Z,14Z)/18:2(9Z,12Z)) => CL(16:1(9Z)/20:4(5Z,8Z,11Z,14Z)/20:4(5Z,8Z,11Z,14Z)/18:2(9Z,12Z)) + Cytidine monophosphate
PG(16:1(9Z)/20:4(5Z,8Z,11Z,14Z)) + CDP-DG(20:4(5Z,8Z,11Z,14Z)/20:4(5Z,8Z,11Z,14Z)) => CL(16:1(9Z)/20:4(5Z,8Z,11Z,14Z)/20:4(5Z,8Z,11Z,14Z)/20:4(5Z,8Z,11Z,14Z)) + Cytidine monophosphate
PG(16:1(9Z)/20:4(5Z,8Z,11Z,14Z)) + CDP-DG(20:4(5Z,8Z,11Z,14Z)/22:5(4Z,7Z,10Z,13Z,16Z)) => CL(16:1(9Z)/20:4(5Z,8Z,11Z,14Z)/20:4(5Z,8Z,11Z,14Z)/22:5(4Z,7Z,10Z,13Z,16Z)) + Cytidine monophosphate
PG(16:1(9Z)/20:4(5Z,8Z,11Z,14Z)) + CDP-DG(20:4(5Z,8Z,11Z,14Z)/22:5(7Z,10Z,13Z,16Z,19Z)) => CL(16:1(9Z)/20:4(5Z,8Z,11Z,14Z)/20:4(5Z,8Z,11Z,14Z)/22:5(7Z,10Z,13Z,16Z,19Z)) + Cytidine monophosphate
PG(16:1(9Z)/20:4(5Z,8Z,11Z,14Z)) + CDP-DG(20:4(5Z,8Z,11Z,14Z)/22:6(4Z,7Z,10Z,13Z,16Z,19Z)) => CL(16:1(9Z)/20:4(5Z,8Z,11Z,14Z)/20:4(5Z,8Z,11Z,14Z)/22:6(4Z,7Z,10Z,13Z,16Z,19Z)) + Cytidine monophosphate
PG(16:1(9Z)/20:4(5Z,8Z,11Z,14Z)) + CDP-DG(22:5(4Z,7Z,10Z,13Z,16Z)/16:1(9Z)) => CL(16:1(9Z)/20:4(5Z,8Z,11Z,14Z)/22:5(4Z,7Z,10Z,13Z,16Z)/16:1(9Z)) + Cytidine monophosphate
PG(16:1(9Z)/20:4(5Z,8Z,11Z,14Z)) + CDP-DG(22:5(4Z,7Z,10Z,13Z,16Z)/20:4(5Z,8Z,11Z,14Z)) => CL(16:1(9Z)/20:4(5Z,8Z,11Z,14Z)/22:5(4Z,7Z,10Z,13Z,16Z)/20:4(5Z,8Z,11Z,14Z)) + Cytidine monophosphate
PG(16:1(9Z)/20:4(5Z,8Z,11Z,14Z)) + CDP-DG(22:5(4Z,7Z,10Z,13Z,16Z)/22:5(4Z,7Z,10Z,13Z,16Z)) => CL(16:1(9Z)/20:4(5Z,8Z,11Z,14Z)/22:5(4Z,7Z,10Z,13Z,16Z)/22:5(4Z,7Z,10Z,13Z,16Z)) + Cytidine monophosphate
PG(16:1(9Z)/20:4(5Z,8Z,11Z,14Z)) + CDP-DG(22:5(4Z,7Z,10Z,13Z,16Z)/22:5(7Z,10Z,13Z,16Z,19Z)) => CL(16:1(9Z)/20:4(5Z,8Z,11Z,14Z)/22:5(4Z,7Z,10Z,13Z,16Z)/22:5(7Z,10Z,13Z,16Z,19Z)) + Cytidine monophosphate
PG(16:1(9Z)/20:4(5Z,8Z,11Z,14Z)) + CDP-DG(22:5(7Z,10Z,13Z,16Z,19Z)/16:1(9Z)) => CL(16:1(9Z)/20:4(5Z,8Z,11Z,14Z)/22:5(7Z,10Z,13Z,16Z,19Z)/16:1(9Z)) + Cytidine monophosphate
PG(16:1(9Z)/20:4(5Z,8Z,11Z,14Z)) + CDP-DG(22:5(7Z,10Z,13Z,16Z,19Z)/20:4(5Z,8Z,11Z,14Z)) => CL(16:1(9Z)/20:4(5Z,8Z,11Z,14Z)/22:5(7Z,10Z,13Z,16Z,19Z)/20:4(5Z,8Z,11Z,14Z)) + Cytidine monophosphate
PG(16:1(9Z)/20:4(5Z,8Z,11Z,14Z)) + CDP-DG(22:5(7Z,10Z,13Z,16Z,19Z)/22:5(4Z,7Z,10Z,13Z,16Z)) => CL(16:1(9Z)/20:4(5Z,8Z,11Z,14Z)/22:5(7Z,10Z,13Z,16Z,19Z)/22:5(4Z,7Z,10Z,13Z,16Z)) + Cytidine monophosphate
PG(16:1(9Z)/20:4(5Z,8Z,11Z,14Z)) + CDP-DG(22:5(7Z,10Z,13Z,16Z,19Z)/22:5(7Z,10Z,13Z,16Z,19Z)) => CL(16:1(9Z)/20:4(5Z,8Z,11Z,14Z)/22:5(7Z,10Z,13Z,16Z,19Z)/22:5(7Z,10Z,13Z,16Z,19Z)) + Cytidine monophosphate
PG(16:1(9Z)/20:4(5Z,8Z,11Z,14Z)) + CDP-DG(22:6(4Z,7Z,10Z,13Z,16Z,19Z)/16:1(9Z)) => CL(16:1(9Z)/20:4(5Z,8Z,11Z,14Z)/22:6(4Z,7Z,10Z,13Z,16Z,19Z)/16:1(9Z)) + Cytidine monophosphate
PG(16:1(9Z)/20:4(5Z,8Z,11Z,14Z)) + CDP-DG(22:6(4Z,7Z,10Z,13Z,16Z,19Z)/20:4(5Z,8Z,11Z,14Z)) => CL(16:1(9Z)/20:4(5Z,8Z,11Z,14Z)/22:6(4Z,7Z,10Z,13Z,16Z,19Z)/20:4(5Z,8Z,11Z,14Z)) + Cytidine monophosphate
PG(16:1(9Z)/20:4(5Z,8Z,11Z,14Z)) + CDP-DG(22:6(4Z,7Z,10Z,13Z,16Z,19Z)/22:6(4Z,7Z,10Z,13Z,16Z,19Z)) => CL(16:1(9Z)/20:4(5Z,8Z,11Z,14Z)/22:6(4Z,7Z,10Z,13Z,16Z,19Z)/22:6(4Z,7Z,10Z,13Z,16Z,19Z)) + Cytidine monophosphate
PG(16:1(9Z)/22:5(4Z,7Z,10Z,13Z,16Z)) + CDP-DG(16:1(9Z)/22:5(4Z,7Z,10Z,13Z,16Z)) => CL(16:1(9Z)/22:5(4Z,7Z,10Z,13Z,16Z)/16:1(9Z)/22:5(4Z,7Z,10Z,13Z,16Z)) + Cytidine monophosphate
PG(16:1(9Z)/22:5(4Z,7Z,10Z,13Z,16Z)) + CDP-DG(16:1(9Z)/22:5(7Z,10Z,13Z,16Z,19Z)) => CL(16:1(9Z)/22:5(4Z,7Z,10Z,13Z,16Z)/16:1(9Z)/22:5(7Z,10Z,13Z,16Z,19Z)) + Cytidine monophosphate
PG(16:1(9Z)/22:5(4Z,7Z,10Z,13Z,16Z)) + CDP-DG(16:1(9Z)/22:6(4Z,7Z,10Z,13Z,16Z,19Z)) => CL(16:1(9Z)/22:5(4Z,7Z,10Z,13Z,16Z)/16:1(9Z)/22:6(4Z,7Z,10Z,13Z,16Z,19Z)) + Cytidine monophosphate
PG(16:1(9Z)/22:5(4Z,7Z,10Z,13Z,16Z)) + CDP-DG(18:1(11Z)/16:1(9Z)) => CL(16:1(9Z)/22:5(4Z,7Z,10Z,13Z,16Z)/18:1(11Z)/16:1(9Z)) + Cytidine monophosphate
PG(16:1(9Z)/22:5(4Z,7Z,10Z,13Z,16Z)) + CDP-DG(18:1(11Z)/18:1(11Z)) => CL(16:1(9Z)/22:5(4Z,7Z,10Z,13Z,16Z)/18:1(11Z)/18:1(11Z)) + Cytidine monophosphate
PG(16:1(9Z)/22:5(4Z,7Z,10Z,13Z,16Z)) + CDP-DG(18:1(11Z)/18:1(9Z)) => CL(16:1(9Z)/22:5(4Z,7Z,10Z,13Z,16Z)/18:1(11Z)/18:1(9Z)) + Cytidine monophosphate
PG(16:1(9Z)/22:5(4Z,7Z,10Z,13Z,16Z)) + CDP-DG(18:1(11Z)/22:5(4Z,7Z,10Z,13Z,16Z)) => CL(16:1(9Z)/22:5(4Z,7Z,10Z,13Z,16Z)/18:1(11Z)/22:5(4Z,7Z,10Z,13Z,16Z)) + Cytidine monophosphate
PG(16:1(9Z)/22:5(4Z,7Z,10Z,13Z,16Z)) + CDP-DG(18:1(11Z)/22:5(7Z,10Z,13Z,16Z,19Z)) => CL(16:1(9Z)/22:5(4Z,7Z,10Z,13Z,16Z)/18:1(11Z)/22:5(7Z,10Z,13Z,16Z,19Z)) + Cytidine monophosphate
PG(16:1(9Z)/22:5(4Z,7Z,10Z,13Z,16Z)) + CDP-DG(18:1(9Z)/16:1(9Z)) => CL(16:1(9Z)/22:5(4Z,7Z,10Z,13Z,16Z)/18:1(9Z)/16:1(9Z)) + Cytidine monophosphate
PG(16:1(9Z)/22:5(4Z,7Z,10Z,13Z,16Z)) + CDP-DG(18:1(9Z)/18:1(11Z)) => CL(16:1(9Z)/22:5(4Z,7Z,10Z,13Z,16Z)/18:1(9Z)/18:1(11Z)) + Cytidine monophosphate
PG(16:1(9Z)/22:5(4Z,7Z,10Z,13Z,16Z)) + CDP-DG(18:1(9Z)/18:1(9Z)) => CL(16:1(9Z)/22:5(4Z,7Z,10Z,13Z,16Z)/18:1(9Z)/18:1(9Z)) + Cytidine monophosphate
PG(16:1(9Z)/22:5(4Z,7Z,10Z,13Z,16Z)) + CDP-DG(18:1(9Z)/22:5(4Z,7Z,10Z,13Z,16Z)) => CL(16:1(9Z)/22:5(4Z,7Z,10Z,13Z,16Z)/18:1(9Z)/22:5(4Z,7Z,10Z,13Z,16Z)) + Cytidine monophosphate
PG(16:1(9Z)/22:5(4Z,7Z,10Z,13Z,16Z)) + CDP-DG(18:1(9Z)/22:5(7Z,10Z,13Z,16Z,19Z)) => CL(16:1(9Z)/22:5(4Z,7Z,10Z,13Z,16Z)/18:1(9Z)/22:5(7Z,10Z,13Z,16Z,19Z)) + Cytidine monophosphate
PG(16:1(9Z)/22:5(4Z,7Z,10Z,13Z,16Z)) + CDP-DG(18:2(9Z,12Z)/16:1(9Z)) => CL(16:1(9Z)/22:5(4Z,7Z,10Z,13Z,16Z)/18:2(9Z,12Z)/16:1(9Z)) + Cytidine monophosphate
PG(16:1(9Z)/22:5(4Z,7Z,10Z,13Z,16Z)) + CDP-DG(18:2(9Z,12Z)/18:2(9Z,12Z)) => CL(16:1(9Z)/22:5(4Z,7Z,10Z,13Z,16Z)/18:2(9Z,12Z)/18:2(9Z,12Z)) + Cytidine monophosphate
PG(16:1(9Z)/22:5(4Z,7Z,10Z,13Z,16Z)) + CDP-DG(18:2(9Z,12Z)/22:5(4Z,7Z,10Z,13Z,16Z)) => CL(16:1(9Z)/22:5(4Z,7Z,10Z,13Z,16Z)/18:2(9Z,12Z)/22:5(4Z,7Z,10Z,13Z,16Z)) + Cytidine monophosphate
PG(16:1(9Z)/22:5(4Z,7Z,10Z,13Z,16Z)) + CDP-DG(18:2(9Z,12Z)/22:5(7Z,10Z,13Z,16Z,19Z)) => CL(16:1(9Z)/22:5(4Z,7Z,10Z,13Z,16Z)/18:2(9Z,12Z)/22:5(7Z,10Z,13Z,16Z,19Z)) + Cytidine monophosphate
PG(16:1(9Z)/22:5(4Z,7Z,10Z,13Z,16Z)) + CDP-DG(20:4(5Z,8Z,11Z,14Z)/16:1(9Z)) => CL(16:1(9Z)/22:5(4Z,7Z,10Z,13Z,16Z)/20:4(5Z,8Z,11Z,14Z)/16:1(9Z)) + Cytidine monophosphate
PG(16:1(9Z)/22:5(4Z,7Z,10Z,13Z,16Z)) + CDP-DG(20:4(5Z,8Z,11Z,14Z)/20:4(5Z,8Z,11Z,14Z)) => CL(16:1(9Z)/22:5(4Z,7Z,10Z,13Z,16Z)/20:4(5Z,8Z,11Z,14Z)/20:4(5Z,8Z,11Z,14Z)) + Cytidine monophosphate
PG(16:1(9Z)/22:5(4Z,7Z,10Z,13Z,16Z)) + CDP-DG(20:4(5Z,8Z,11Z,14Z)/22:5(4Z,7Z,10Z,13Z,16Z)) => CL(16:1(9Z)/22:5(4Z,7Z,10Z,13Z,16Z)/20:4(5Z,8Z,11Z,14Z)/22:5(4Z,7Z,10Z,13Z,16Z)) + Cytidine monophosphate
PG(16:1(9Z)/22:5(4Z,7Z,10Z,13Z,16Z)) + CDP-DG(20:4(5Z,8Z,11Z,14Z)/22:5(7Z,10Z,13Z,16Z,19Z)) => CL(16:1(9Z)/22:5(4Z,7Z,10Z,13Z,16Z)/20:4(5Z,8Z,11Z,14Z)/22:5(7Z,10Z,13Z,16Z,19Z)) + Cytidine monophosphate
PG(16:1(9Z)/22:5(4Z,7Z,10Z,13Z,16Z)) + CDP-DG(22:5(4Z,7Z,10Z,13Z,16Z)/16:0) => CL(16:1(9Z)/22:5(4Z,7Z,10Z,13Z,16Z)/22:5(4Z,7Z,10Z,13Z,16Z)/16:0) + Cytidine monophosphate
PG(16:1(9Z)/22:5(4Z,7Z,10Z,13Z,16Z)) + CDP-DG(22:5(4Z,7Z,10Z,13Z,16Z)/16:1(9Z)) => CL(16:1(9Z)/22:5(4Z,7Z,10Z,13Z,16Z)/22:5(4Z,7Z,10Z,13Z,16Z)/16:1(9Z)) + Cytidine monophosphate
PG(16:1(9Z)/22:5(4Z,7Z,10Z,13Z,16Z)) + CDP-DG(22:5(4Z,7Z,10Z,13Z,16Z)/18:0) => CL(16:1(9Z)/22:5(4Z,7Z,10Z,13Z,16Z)/22:5(4Z,7Z,10Z,13Z,16Z)/18:0) + Cytidine monophosphate
PG(16:1(9Z)/22:5(4Z,7Z,10Z,13Z,16Z)) + CDP-DG(22:5(4Z,7Z,10Z,13Z,16Z)/18:1(11Z)) => CL(16:1(9Z)/22:5(4Z,7Z,10Z,13Z,16Z)/22:5(4Z,7Z,10Z,13Z,16Z)/18:1(11Z)) + Cytidine monophosphate
PG(16:1(9Z)/22:5(4Z,7Z,10Z,13Z,16Z)) + CDP-DG(22:5(4Z,7Z,10Z,13Z,16Z)/18:1(9Z)) => CL(16:1(9Z)/22:5(4Z,7Z,10Z,13Z,16Z)/22:5(4Z,7Z,10Z,13Z,16Z)/18:1(9Z)) + Cytidine monophosphate
PG(16:1(9Z)/22:5(4Z,7Z,10Z,13Z,16Z)) + CDP-DG(22:5(4Z,7Z,10Z,13Z,16Z)/18:2(9Z,12Z)) => CL(16:1(9Z)/22:5(4Z,7Z,10Z,13Z,16Z)/22:5(4Z,7Z,10Z,13Z,16Z)/18:2(9Z,12Z)) + Cytidine monophosphate
PG(16:1(9Z)/22:5(4Z,7Z,10Z,13Z,16Z)) + CDP-DG(22:5(4Z,7Z,10Z,13Z,16Z)/20:4(5Z,8Z,11Z,14Z)) => CL(16:1(9Z)/22:5(4Z,7Z,10Z,13Z,16Z)/22:5(4Z,7Z,10Z,13Z,16Z)/20:4(5Z,8Z,11Z,14Z)) + Cytidine monophosphate
PG(16:1(9Z)/22:5(4Z,7Z,10Z,13Z,16Z)) + CDP-DG(22:5(4Z,7Z,10Z,13Z,16Z)/22:5(4Z,7Z,10Z,13Z,16Z)) => CL(16:1(9Z)/22:5(4Z,7Z,10Z,13Z,16Z)/22:5(4Z,7Z,10Z,13Z,16Z)/22:5(4Z,7Z,10Z,13Z,16Z)) + Cytidine monophosphate
PG(16:1(9Z)/22:5(4Z,7Z,10Z,13Z,16Z)) + CDP-DG(22:5(4Z,7Z,10Z,13Z,16Z)/22:5(7Z,10Z,13Z,16Z,19Z)) => CL(16:1(9Z)/22:5(4Z,7Z,10Z,13Z,16Z)/22:5(4Z,7Z,10Z,13Z,16Z)/22:5(7Z,10Z,13Z,16Z,19Z)) + Cytidine monophosphate
PG(16:1(9Z)/22:5(4Z,7Z,10Z,13Z,16Z)) + CDP-DG(22:5(4Z,7Z,10Z,13Z,16Z)/22:6(4Z,7Z,10Z,13Z,16Z,19Z)) => CL(16:1(9Z)/22:5(4Z,7Z,10Z,13Z,16Z)/22:5(4Z,7Z,10Z,13Z,16Z)/22:6(4Z,7Z,10Z,13Z,16Z,19Z)) + Cytidine monophosphate
PG(16:1(9Z)/22:5(4Z,7Z,10Z,13Z,16Z)) + CDP-DG(22:5(7Z,10Z,13Z,16Z,19Z)/16:0) => CL(16:1(9Z)/22:5(4Z,7Z,10Z,13Z,16Z)/22:5(7Z,10Z,13Z,16Z,19Z)/16:0) + Cytidine monophosphate
PG(16:1(9Z)/22:5(4Z,7Z,10Z,13Z,16Z)) + CDP-DG(22:5(7Z,10Z,13Z,16Z,19Z)/16:1(9Z)) => CL(16:1(9Z)/22:5(4Z,7Z,10Z,13Z,16Z)/22:5(7Z,10Z,13Z,16Z,19Z)/16:1(9Z)) + Cytidine monophosphate
PG(16:1(9Z)/22:5(4Z,7Z,10Z,13Z,16Z)) + CDP-DG(22:5(7Z,10Z,13Z,16Z,19Z)/18:0) => CL(16:1(9Z)/22:5(4Z,7Z,10Z,13Z,16Z)/22:5(7Z,10Z,13Z,16Z,19Z)/18:0) + Cytidine monophosphate
PG(16:1(9Z)/22:5(4Z,7Z,10Z,13Z,16Z)) + CDP-DG(22:5(7Z,10Z,13Z,16Z,19Z)/18:1(11Z)) => CL(16:1(9Z)/22:5(4Z,7Z,10Z,13Z,16Z)/22:5(7Z,10Z,13Z,16Z,19Z)/18:1(11Z)) + Cytidine monophosphate
PG(16:1(9Z)/22:5(4Z,7Z,10Z,13Z,16Z)) + CDP-DG(22:5(7Z,10Z,13Z,16Z,19Z)/18:1(9Z)) => CL(16:1(9Z)/22:5(4Z,7Z,10Z,13Z,16Z)/22:5(7Z,10Z,13Z,16Z,19Z)/18:1(9Z)) + Cytidine monophosphate
PG(16:1(9Z)/22:5(4Z,7Z,10Z,13Z,16Z)) + CDP-DG(22:5(7Z,10Z,13Z,16Z,19Z)/18:2(9Z,12Z)) => CL(16:1(9Z)/22:5(4Z,7Z,10Z,13Z,16Z)/22:5(7Z,10Z,13Z,16Z,19Z)/18:2(9Z,12Z)) + Cytidine monophosphate
PG(16:1(9Z)/22:5(4Z,7Z,10Z,13Z,16Z)) + CDP-DG(22:5(7Z,10Z,13Z,16Z,19Z)/20:4(5Z,8Z,11Z,14Z)) => CL(16:1(9Z)/22:5(4Z,7Z,10Z,13Z,16Z)/22:5(7Z,10Z,13Z,16Z,19Z)/20:4(5Z,8Z,11Z,14Z)) + Cytidine monophosphate
PG(16:1(9Z)/22:5(4Z,7Z,10Z,13Z,16Z)) + CDP-DG(22:5(7Z,10Z,13Z,16Z,19Z)/22:5(4Z,7Z,10Z,13Z,16Z)) => CL(16:1(9Z)/22:5(4Z,7Z,10Z,13Z,16Z)/22:5(7Z,10Z,13Z,16Z,19Z)/22:5(4Z,7Z,10Z,13Z,16Z)) + Cytidine monophosphate
PG(16:1(9Z)/22:5(4Z,7Z,10Z,13Z,16Z)) + CDP-DG(22:5(7Z,10Z,13Z,16Z,19Z)/22:5(7Z,10Z,13Z,16Z,19Z)) => CL(16:1(9Z)/22:5(4Z,7Z,10Z,13Z,16Z)/22:5(7Z,10Z,13Z,16Z,19Z)/22:5(7Z,10Z,13Z,16Z,19Z)) + Cytidine monophosphate
PG(16:1(9Z)/22:5(4Z,7Z,10Z,13Z,16Z)) + CDP-DG(22:5(7Z,10Z,13Z,16Z,19Z)/22:6(4Z,7Z,10Z,13Z,16Z,19Z)) => CL(16:1(9Z)/22:5(4Z,7Z,10Z,13Z,16Z)/22:5(7Z,10Z,13Z,16Z,19Z)/22:6(4Z,7Z,10Z,13Z,16Z,19Z)) + Cytidine monophosphate
PG(16:1(9Z)/22:5(4Z,7Z,10Z,13Z,16Z)) + CDP-DG(22:6(4Z,7Z,10Z,13Z,16Z,19Z)/16:1(9Z)) => CL(16:1(9Z)/22:5(4Z,7Z,10Z,13Z,16Z)/22:6(4Z,7Z,10Z,13Z,16Z,19Z)/16:1(9Z)) + Cytidine monophosphate
PG(16:1(9Z)/22:5(4Z,7Z,10Z,13Z,16Z)) + CDP-DG(22:6(4Z,7Z,10Z,13Z,16Z,19Z)/22:5(4Z,7Z,10Z,13Z,16Z)) => CL(16:1(9Z)/22:5(4Z,7Z,10Z,13Z,16Z)/22:6(4Z,7Z,10Z,13Z,16Z,19Z)/22:5(4Z,7Z,10Z,13Z,16Z)) + Cytidine monophosphate
PG(16:1(9Z)/22:5(4Z,7Z,10Z,13Z,16Z)) + CDP-DG(22:6(4Z,7Z,10Z,13Z,16Z,19Z)/22:5(7Z,10Z,13Z,16Z,19Z)) => CL(16:1(9Z)/22:5(4Z,7Z,10Z,13Z,16Z)/22:6(4Z,7Z,10Z,13Z,16Z,19Z)/22:5(7Z,10Z,13Z,16Z,19Z)) + Cytidine monophosphate
PG(16:1(9Z)/22:5(4Z,7Z,10Z,13Z,16Z)) + CDP-DG(22:6(4Z,7Z,10Z,13Z,16Z,19Z)/22:6(4Z,7Z,10Z,13Z,16Z,19Z)) => CL(16:1(9Z)/22:5(4Z,7Z,10Z,13Z,16Z)/22:6(4Z,7Z,10Z,13Z,16Z,19Z)/22:6(4Z,7Z,10Z,13Z,16Z,19Z)) + Cytidine monophosphate
PG(16:1(9Z)/22:5(7Z,10Z,13Z,16Z,19Z)) + CDP-DG(16:1(9Z)/22:5(7Z,10Z,13Z,16Z,19Z)) => CL(16:1(9Z)/22:5(7Z,10Z,13Z,16Z,19Z)/16:1(9Z)/22:5(7Z,10Z,13Z,16Z,19Z)) + Cytidine monophosphate
PG(16:1(9Z)/22:5(7Z,10Z,13Z,16Z,19Z)) + CDP-DG(16:1(9Z)/22:6(4Z,7Z,10Z,13Z,16Z,19Z)) => CL(16:1(9Z)/22:5(7Z,10Z,13Z,16Z,19Z)/16:1(9Z)/22:6(4Z,7Z,10Z,13Z,16Z,19Z)) + Cytidine monophosphate
PG(16:1(9Z)/22:5(7Z,10Z,13Z,16Z,19Z)) + CDP-DG(18:1(11Z)/16:1(9Z)) => CL(16:1(9Z)/22:5(7Z,10Z,13Z,16Z,19Z)/18:1(11Z)/16:1(9Z)) + Cytidine monophosphate
PG(16:1(9Z)/22:5(7Z,10Z,13Z,16Z,19Z)) + CDP-DG(18:1(11Z)/18:1(11Z)) => CL(16:1(9Z)/22:5(7Z,10Z,13Z,16Z,19Z)/18:1(11Z)/18:1(11Z)) + Cytidine monophosphate
PG(16:1(9Z)/22:5(7Z,10Z,13Z,16Z,19Z)) + CDP-DG(18:1(11Z)/18:1(9Z)) => CL(16:1(9Z)/22:5(7Z,10Z,13Z,16Z,19Z)/18:1(11Z)/18:1(9Z)) + Cytidine monophosphate
PG(16:1(9Z)/22:5(7Z,10Z,13Z,16Z,19Z)) + CDP-DG(18:1(11Z)/22:5(4Z,7Z,10Z,13Z,16Z)) => CL(16:1(9Z)/22:5(7Z,10Z,13Z,16Z,19Z)/18:1(11Z)/22:5(4Z,7Z,10Z,13Z,16Z)) + Cytidine monophosphate
PG(16:1(9Z)/22:5(7Z,10Z,13Z,16Z,19Z)) + CDP-DG(18:1(11Z)/22:5(7Z,10Z,13Z,16Z,19Z)) => CL(16:1(9Z)/22:5(7Z,10Z,13Z,16Z,19Z)/18:1(11Z)/22:5(7Z,10Z,13Z,16Z,19Z)) + Cytidine monophosphate
PG(16:1(9Z)/22:5(7Z,10Z,13Z,16Z,19Z)) + CDP-DG(18:1(9Z)/16:1(9Z)) => CL(16:1(9Z)/22:5(7Z,10Z,13Z,16Z,19Z)/18:1(9Z)/16:1(9Z)) + Cytidine monophosphate
PG(16:1(9Z)/22:5(7Z,10Z,13Z,16Z,19Z)) + CDP-DG(18:1(9Z)/18:1(11Z)) => CL(16:1(9Z)/22:5(7Z,10Z,13Z,16Z,19Z)/18:1(9Z)/18:1(11Z)) + Cytidine monophosphate
PG(16:1(9Z)/22:5(7Z,10Z,13Z,16Z,19Z)) + CDP-DG(18:1(9Z)/18:1(9Z)) => CL(16:1(9Z)/22:5(7Z,10Z,13Z,16Z,19Z)/18:1(9Z)/18:1(9Z)) + Cytidine monophosphate
PG(16:1(9Z)/22:5(7Z,10Z,13Z,16Z,19Z)) + CDP-DG(18:1(9Z)/22:5(4Z,7Z,10Z,13Z,16Z)) => CL(16:1(9Z)/22:5(7Z,10Z,13Z,16Z,19Z)/18:1(9Z)/22:5(4Z,7Z,10Z,13Z,16Z)) + Cytidine monophosphate
PG(16:1(9Z)/22:5(7Z,10Z,13Z,16Z,19Z)) + CDP-DG(18:1(9Z)/22:5(7Z,10Z,13Z,16Z,19Z)) => CL(16:1(9Z)/22:5(7Z,10Z,13Z,16Z,19Z)/18:1(9Z)/22:5(7Z,10Z,13Z,16Z,19Z)) + Cytidine monophosphate
PG(16:1(9Z)/22:5(7Z,10Z,13Z,16Z,19Z)) + CDP-DG(18:2(9Z,12Z)/16:1(9Z)) => CL(16:1(9Z)/22:5(7Z,10Z,13Z,16Z,19Z)/18:2(9Z,12Z)/16:1(9Z)) + Cytidine monophosphate
PG(16:1(9Z)/22:5(7Z,10Z,13Z,16Z,19Z)) + CDP-DG(18:2(9Z,12Z)/18:2(9Z,12Z)) => CL(16:1(9Z)/22:5(7Z,10Z,13Z,16Z,19Z)/18:2(9Z,12Z)/18:2(9Z,12Z)) + Cytidine monophosphate
PG(16:1(9Z)/22:5(7Z,10Z,13Z,16Z,19Z)) + CDP-DG(18:2(9Z,12Z)/22:5(4Z,7Z,10Z,13Z,16Z)) => CL(16:1(9Z)/22:5(7Z,10Z,13Z,16Z,19Z)/18:2(9Z,12Z)/22:5(4Z,7Z,10Z,13Z,16Z)) + Cytidine monophosphate
PG(16:1(9Z)/22:5(7Z,10Z,13Z,16Z,19Z)) + CDP-DG(18:2(9Z,12Z)/22:5(7Z,10Z,13Z,16Z,19Z)) => CL(16:1(9Z)/22:5(7Z,10Z,13Z,16Z,19Z)/18:2(9Z,12Z)/22:5(7Z,10Z,13Z,16Z,19Z)) + Cytidine monophosphate
PG(16:1(9Z)/22:5(7Z,10Z,13Z,16Z,19Z)) + CDP-DG(20:4(5Z,8Z,11Z,14Z)/16:1(9Z)) => CL(16:1(9Z)/22:5(7Z,10Z,13Z,16Z,19Z)/20:4(5Z,8Z,11Z,14Z)/16:1(9Z)) + Cytidine monophosphate
PG(16:1(9Z)/22:5(7Z,10Z,13Z,16Z,19Z)) + CDP-DG(20:4(5Z,8Z,11Z,14Z)/20:4(5Z,8Z,11Z,14Z)) => CL(16:1(9Z)/22:5(7Z,10Z,13Z,16Z,19Z)/20:4(5Z,8Z,11Z,14Z)/20:4(5Z,8Z,11Z,14Z)) + Cytidine monophosphate
PG(16:1(9Z)/22:5(7Z,10Z,13Z,16Z,19Z)) + CDP-DG(20:4(5Z,8Z,11Z,14Z)/22:5(4Z,7Z,10Z,13Z,16Z)) => CL(16:1(9Z)/22:5(7Z,10Z,13Z,16Z,19Z)/20:4(5Z,8Z,11Z,14Z)/22:5(4Z,7Z,10Z,13Z,16Z)) + Cytidine monophosphate
PG(16:1(9Z)/22:5(7Z,10Z,13Z,16Z,19Z)) + CDP-DG(20:4(5Z,8Z,11Z,14Z)/22:5(7Z,10Z,13Z,16Z,19Z)) => CL(16:1(9Z)/22:5(7Z,10Z,13Z,16Z,19Z)/20:4(5Z,8Z,11Z,14Z)/22:5(7Z,10Z,13Z,16Z,19Z)) + Cytidine monophosphate
PG(16:1(9Z)/22:5(7Z,10Z,13Z,16Z,19Z)) + CDP-DG(22:5(4Z,7Z,10Z,13Z,16Z)/16:0) => CL(16:1(9Z)/22:5(7Z,10Z,13Z,16Z,19Z)/22:5(4Z,7Z,10Z,13Z,16Z)/16:0) + Cytidine monophosphate
PG(16:1(9Z)/22:5(7Z,10Z,13Z,16Z,19Z)) + CDP-DG(22:5(4Z,7Z,10Z,13Z,16Z)/16:1(9Z)) => CL(16:1(9Z)/22:5(7Z,10Z,13Z,16Z,19Z)/22:5(4Z,7Z,10Z,13Z,16Z)/16:1(9Z)) + Cytidine monophosphate
PG(16:1(9Z)/22:5(7Z,10Z,13Z,16Z,19Z)) + CDP-DG(22:5(4Z,7Z,10Z,13Z,16Z)/18:0) => CL(16:1(9Z)/22:5(7Z,10Z,13Z,16Z,19Z)/22:5(4Z,7Z,10Z,13Z,16Z)/18:0) + Cytidine monophosphate
PG(16:1(9Z)/22:5(7Z,10Z,13Z,16Z,19Z)) + CDP-DG(22:5(4Z,7Z,10Z,13Z,16Z)/18:1(11Z)) => CL(16:1(9Z)/22:5(7Z,10Z,13Z,16Z,19Z)/22:5(4Z,7Z,10Z,13Z,16Z)/18:1(11Z)) + Cytidine monophosphate
PG(16:1(9Z)/22:5(7Z,10Z,13Z,16Z,19Z)) + CDP-DG(22:5(4Z,7Z,10Z,13Z,16Z)/18:1(9Z)) => CL(16:1(9Z)/22:5(7Z,10Z,13Z,16Z,19Z)/22:5(4Z,7Z,10Z,13Z,16Z)/18:1(9Z)) + Cytidine monophosphate
PG(16:1(9Z)/22:5(7Z,10Z,13Z,16Z,19Z)) + CDP-DG(22:5(4Z,7Z,10Z,13Z,16Z)/18:2(9Z,12Z)) => CL(16:1(9Z)/22:5(7Z,10Z,13Z,16Z,19Z)/22:5(4Z,7Z,10Z,13Z,16Z)/18:2(9Z,12Z)) + Cytidine monophosphate
PG(16:1(9Z)/22:5(7Z,10Z,13Z,16Z,19Z)) + CDP-DG(22:5(4Z,7Z,10Z,13Z,16Z)/20:4(5Z,8Z,11Z,14Z)) => CL(16:1(9Z)/22:5(7Z,10Z,13Z,16Z,19Z)/22:5(4Z,7Z,10Z,13Z,16Z)/20:4(5Z,8Z,11Z,14Z)) + Cytidine monophosphate
PG(16:1(9Z)/22:5(7Z,10Z,13Z,16Z,19Z)) + CDP-DG(22:5(4Z,7Z,10Z,13Z,16Z)/22:5(4Z,7Z,10Z,13Z,16Z)) => CL(16:1(9Z)/22:5(7Z,10Z,13Z,16Z,19Z)/22:5(4Z,7Z,10Z,13Z,16Z)/22:5(4Z,7Z,10Z,13Z,16Z)) + Cytidine monophosphate
PG(16:1(9Z)/22:5(7Z,10Z,13Z,16Z,19Z)) + CDP-DG(22:5(4Z,7Z,10Z,13Z,16Z)/22:5(7Z,10Z,13Z,16Z,19Z)) => CL(16:1(9Z)/22:5(7Z,10Z,13Z,16Z,19Z)/22:5(4Z,7Z,10Z,13Z,16Z)/22:5(7Z,10Z,13Z,16Z,19Z)) + Cytidine monophosphate
PG(16:1(9Z)/22:5(7Z,10Z,13Z,16Z,19Z)) + CDP-DG(22:5(4Z,7Z,10Z,13Z,16Z)/22:6(4Z,7Z,10Z,13Z,16Z,19Z)) => CL(16:1(9Z)/22:5(7Z,10Z,13Z,16Z,19Z)/22:5(4Z,7Z,10Z,13Z,16Z)/22:6(4Z,7Z,10Z,13Z,16Z,19Z)) + Cytidine monophosphate
PG(16:1(9Z)/22:5(7Z,10Z,13Z,16Z,19Z)) + CDP-DG(22:5(7Z,10Z,13Z,16Z,19Z)/16:0) => CL(16:1(9Z)/22:5(7Z,10Z,13Z,16Z,19Z)/22:5(7Z,10Z,13Z,16Z,19Z)/16:0) + Cytidine monophosphate
PG(16:1(9Z)/22:5(7Z,10Z,13Z,16Z,19Z)) + CDP-DG(22:5(7Z,10Z,13Z,16Z,19Z)/16:1(9Z)) => CL(16:1(9Z)/22:5(7Z,10Z,13Z,16Z,19Z)/22:5(7Z,10Z,13Z,16Z,19Z)/16:1(9Z)) + Cytidine monophosphate
PG(16:1(9Z)/22:5(7Z,10Z,13Z,16Z,19Z)) + CDP-DG(22:5(7Z,10Z,13Z,16Z,19Z)/18:0) => CL(16:1(9Z)/22:5(7Z,10Z,13Z,16Z,19Z)/22:5(7Z,10Z,13Z,16Z,19Z)/18:0) + Cytidine monophosphate
PG(16:1(9Z)/22:5(7Z,10Z,13Z,16Z,19Z)) + CDP-DG(22:5(7Z,10Z,13Z,16Z,19Z)/18:1(11Z)) => CL(16:1(9Z)/22:5(7Z,10Z,13Z,16Z,19Z)/22:5(7Z,10Z,13Z,16Z,19Z)/18:1(11Z)) + Cytidine monophosphate
PG(16:1(9Z)/22:5(7Z,10Z,13Z,16Z,19Z)) + CDP-DG(22:5(7Z,10Z,13Z,16Z,19Z)/18:1(9Z)) => CL(16:1(9Z)/22:5(7Z,10Z,13Z,16Z,19Z)/22:5(7Z,10Z,13Z,16Z,19Z)/18:1(9Z)) + Cytidine monophosphate
PG(16:1(9Z)/22:5(7Z,10Z,13Z,16Z,19Z)) + CDP-DG(22:5(7Z,10Z,13Z,16Z,19Z)/18:2(9Z,12Z)) => CL(16:1(9Z)/22:5(7Z,10Z,13Z,16Z,19Z)/22:5(7Z,10Z,13Z,16Z,19Z)/18:2(9Z,12Z)) + Cytidine monophosphate
PG(16:1(9Z)/22:5(7Z,10Z,13Z,16Z,19Z)) + CDP-DG(22:5(7Z,10Z,13Z,16Z,19Z)/20:4(5Z,8Z,11Z,14Z)) => CL(16:1(9Z)/22:5(7Z,10Z,13Z,16Z,19Z)/22:5(7Z,10Z,13Z,16Z,19Z)/20:4(5Z,8Z,11Z,14Z)) + Cytidine monophosphate
PG(16:1(9Z)/22:5(7Z,10Z,13Z,16Z,19Z)) + CDP-DG(22:5(7Z,10Z,13Z,16Z,19Z)/22:5(4Z,7Z,10Z,13Z,16Z)) => CL(16:1(9Z)/22:5(7Z,10Z,13Z,16Z,19Z)/22:5(7Z,10Z,13Z,16Z,19Z)/22:5(4Z,7Z,10Z,13Z,16Z)) + Cytidine monophosphate
PG(16:1(9Z)/22:5(7Z,10Z,13Z,16Z,19Z)) + CDP-DG(22:5(7Z,10Z,13Z,16Z,19Z)/22:5(7Z,10Z,13Z,16Z,19Z)) => CL(16:1(9Z)/22:5(7Z,10Z,13Z,16Z,19Z)/22:5(7Z,10Z,13Z,16Z,19Z)/22:5(7Z,10Z,13Z,16Z,19Z)) + Cytidine monophosphate
PG(16:1(9Z)/22:5(7Z,10Z,13Z,16Z,19Z)) + CDP-DG(22:5(7Z,10Z,13Z,16Z,19Z)/22:6(4Z,7Z,10Z,13Z,16Z,19Z)) => CL(16:1(9Z)/22:5(7Z,10Z,13Z,16Z,19Z)/22:5(7Z,10Z,13Z,16Z,19Z)/22:6(4Z,7Z,10Z,13Z,16Z,19Z)) + Cytidine monophosphate
PG(16:1(9Z)/22:5(7Z,10Z,13Z,16Z,19Z)) + CDP-DG(22:6(4Z,7Z,10Z,13Z,16Z,19Z)/16:1(9Z)) => CL(16:1(9Z)/22:5(7Z,10Z,13Z,16Z,19Z)/22:6(4Z,7Z,10Z,13Z,16Z,19Z)/16:1(9Z)) + Cytidine monophosphate
PG(16:1(9Z)/22:5(7Z,10Z,13Z,16Z,19Z)) + CDP-DG(22:6(4Z,7Z,10Z,13Z,16Z,19Z)/22:5(4Z,7Z,10Z,13Z,16Z)) => CL(16:1(9Z)/22:5(7Z,10Z,13Z,16Z,19Z)/22:6(4Z,7Z,10Z,13Z,16Z,19Z)/22:5(4Z,7Z,10Z,13Z,16Z)) + Cytidine monophosphate
PG(16:1(9Z)/22:5(7Z,10Z,13Z,16Z,19Z)) + CDP-DG(22:6(4Z,7Z,10Z,13Z,16Z,19Z)/22:5(7Z,10Z,13Z,16Z,19Z)) => CL(16:1(9Z)/22:5(7Z,10Z,13Z,16Z,19Z)/22:6(4Z,7Z,10Z,13Z,16Z,19Z)/22:5(7Z,10Z,13Z,16Z,19Z)) + Cytidine monophosphate
PG(16:1(9Z)/22:5(7Z,10Z,13Z,16Z,19Z)) + CDP-DG(22:6(4Z,7Z,10Z,13Z,16Z,19Z)/22:6(4Z,7Z,10Z,13Z,16Z,19Z)) => CL(16:1(9Z)/22:5(7Z,10Z,13Z,16Z,19Z)/22:6(4Z,7Z,10Z,13Z,16Z,19Z)/22:6(4Z,7Z,10Z,13Z,16Z,19Z)) + Cytidine monophosphate
PG(16:1(9Z)/22:6(4Z,7Z,10Z,13Z,16Z,19Z)) + CDP-DG(16:1(9Z)/22:6(4Z,7Z,10Z,13Z,16Z,19Z)) => CL(16:1(9Z)/22:6(4Z,7Z,10Z,13Z,16Z,19Z)/16:1(9Z)/22:6(4Z,7Z,10Z,13Z,16Z,19Z)) + Cytidine monophosphate
PG(16:1(9Z)/22:6(4Z,7Z,10Z,13Z,16Z,19Z)) + CDP-DG(18:1(11Z)/16:1(9Z)) => CL(16:1(9Z)/22:6(4Z,7Z,10Z,13Z,16Z,19Z)/18:1(11Z)/16:1(9Z)) + Cytidine monophosphate
PG(16:1(9Z)/22:6(4Z,7Z,10Z,13Z,16Z,19Z)) + CDP-DG(18:1(11Z)/18:1(11Z)) => CL(16:1(9Z)/22:6(4Z,7Z,10Z,13Z,16Z,19Z)/18:1(11Z)/18:1(11Z)) + Cytidine monophosphate
PG(16:1(9Z)/22:6(4Z,7Z,10Z,13Z,16Z,19Z)) + CDP-DG(18:1(11Z)/18:1(9Z)) => CL(16:1(9Z)/22:6(4Z,7Z,10Z,13Z,16Z,19Z)/18:1(11Z)/18:1(9Z)) + Cytidine monophosphate
PG(16:1(9Z)/22:6(4Z,7Z,10Z,13Z,16Z,19Z)) + CDP-DG(18:1(11Z)/22:6(4Z,7Z,10Z,13Z,16Z,19Z)) => CL(16:1(9Z)/22:6(4Z,7Z,10Z,13Z,16Z,19Z)/18:1(11Z)/22:6(4Z,7Z,10Z,13Z,16Z,19Z)) + Cytidine monophosphate
PG(16:1(9Z)/22:6(4Z,7Z,10Z,13Z,16Z,19Z)) + CDP-DG(18:1(9Z)/16:1(9Z)) => CL(16:1(9Z)/22:6(4Z,7Z,10Z,13Z,16Z,19Z)/18:1(9Z)/16:1(9Z)) + Cytidine monophosphate
PG(16:1(9Z)/22:6(4Z,7Z,10Z,13Z,16Z,19Z)) + CDP-DG(18:1(9Z)/18:1(11Z)) => CL(16:1(9Z)/22:6(4Z,7Z,10Z,13Z,16Z,19Z)/18:1(9Z)/18:1(11Z)) + Cytidine monophosphate
PG(16:1(9Z)/22:6(4Z,7Z,10Z,13Z,16Z,19Z)) + CDP-DG(18:1(9Z)/18:1(9Z)) => CL(16:1(9Z)/22:6(4Z,7Z,10Z,13Z,16Z,19Z)/18:1(9Z)/18:1(9Z)) + Cytidine monophosphate
PG(16:1(9Z)/22:6(4Z,7Z,10Z,13Z,16Z,19Z)) + CDP-DG(18:1(9Z)/22:6(4Z,7Z,10Z,13Z,16Z,19Z)) => CL(16:1(9Z)/22:6(4Z,7Z,10Z,13Z,16Z,19Z)/18:1(9Z)/22:6(4Z,7Z,10Z,13Z,16Z,19Z)) + Cytidine monophosphate
PG(16:1(9Z)/22:6(4Z,7Z,10Z,13Z,16Z,19Z)) + CDP-DG(18:2(9Z,12Z)/16:1(9Z)) => CL(16:1(9Z)/22:6(4Z,7Z,10Z,13Z,16Z,19Z)/18:2(9Z,12Z)/16:1(9Z)) + Cytidine monophosphate
PG(16:1(9Z)/22:6(4Z,7Z,10Z,13Z,16Z,19Z)) + CDP-DG(18:2(9Z,12Z)/18:2(9Z,12Z)) => CL(16:1(9Z)/22:6(4Z,7Z,10Z,13Z,16Z,19Z)/18:2(9Z,12Z)/18:2(9Z,12Z)) + Cytidine monophosphate
PG(16:1(9Z)/22:6(4Z,7Z,10Z,13Z,16Z,19Z)) + CDP-DG(18:2(9Z,12Z)/22:6(4Z,7Z,10Z,13Z,16Z,19Z)) => CL(16:1(9Z)/22:6(4Z,7Z,10Z,13Z,16Z,19Z)/18:2(9Z,12Z)/22:6(4Z,7Z,10Z,13Z,16Z,19Z)) + Cytidine monophosphate
PG(16:1(9Z)/22:6(4Z,7Z,10Z,13Z,16Z,19Z)) + CDP-DG(20:4(5Z,8Z,11Z,14Z)/16:1(9Z)) => CL(16:1(9Z)/22:6(4Z,7Z,10Z,13Z,16Z,19Z)/20:4(5Z,8Z,11Z,14Z)/16:1(9Z)) + Cytidine monophosphate
PG(16:1(9Z)/22:6(4Z,7Z,10Z,13Z,16Z,19Z)) + CDP-DG(20:4(5Z,8Z,11Z,14Z)/20:4(5Z,8Z,11Z,14Z)) => CL(16:1(9Z)/22:6(4Z,7Z,10Z,13Z,16Z,19Z)/20:4(5Z,8Z,11Z,14Z)/20:4(5Z,8Z,11Z,14Z)) + Cytidine monophosphate
PG(16:1(9Z)/22:6(4Z,7Z,10Z,13Z,16Z,19Z)) + CDP-DG(20:4(5Z,8Z,11Z,14Z)/22:6(4Z,7Z,10Z,13Z,16Z,19Z)) => CL(16:1(9Z)/22:6(4Z,7Z,10Z,13Z,16Z,19Z)/20:4(5Z,8Z,11Z,14Z)/22:6(4Z,7Z,10Z,13Z,16Z,19Z)) + Cytidine monophosphate
PG(16:1(9Z)/22:6(4Z,7Z,10Z,13Z,16Z,19Z)) + CDP-DG(22:5(4Z,7Z,10Z,13Z,16Z)/16:1(9Z)) => CL(16:1(9Z)/22:6(4Z,7Z,10Z,13Z,16Z,19Z)/22:5(4Z,7Z,10Z,13Z,16Z)/16:1(9Z)) + Cytidine monophosphate
PG(16:1(9Z)/22:6(4Z,7Z,10Z,13Z,16Z,19Z)) + CDP-DG(22:5(4Z,7Z,10Z,13Z,16Z)/22:5(4Z,7Z,10Z,13Z,16Z)) => CL(16:1(9Z)/22:6(4Z,7Z,10Z,13Z,16Z,19Z)/22:5(4Z,7Z,10Z,13Z,16Z)/22:5(4Z,7Z,10Z,13Z,16Z)) + Cytidine monophosphate
PG(16:1(9Z)/22:6(4Z,7Z,10Z,13Z,16Z,19Z)) + CDP-DG(22:5(4Z,7Z,10Z,13Z,16Z)/22:5(7Z,10Z,13Z,16Z,19Z)) => CL(16:1(9Z)/22:6(4Z,7Z,10Z,13Z,16Z,19Z)/22:5(4Z,7Z,10Z,13Z,16Z)/22:5(7Z,10Z,13Z,16Z,19Z)) + Cytidine monophosphate
PG(16:1(9Z)/22:6(4Z,7Z,10Z,13Z,16Z,19Z)) + CDP-DG(22:5(4Z,7Z,10Z,13Z,16Z)/22:6(4Z,7Z,10Z,13Z,16Z,19Z)) => CL(16:1(9Z)/22:6(4Z,7Z,10Z,13Z,16Z,19Z)/22:5(4Z,7Z,10Z,13Z,16Z)/22:6(4Z,7Z,10Z,13Z,16Z,19Z)) + Cytidine monophosphate